Andres (Talon-Jost/SynCom): benzoate degradation I (aerobic)
Organism: an organism or community that the file does not name
13 reactions and 4 genes.

reaction | equation | compartment | EC | gene rule | PMID
benzoate 1,2-dioxygenase | H+ + O2 + NADH + Benzoate => NAD + cis-1,2-dihydroxybenzoate | cytosol | 1.14.12.10 | gnl_DSMZ_unitig_0_quiver_consensus_4481879_4481397 and (gnl_DSMZ_unitig_0_quiver_consensus_4483222_4481903 or gnl_DSMZ_unitig_0_quiver_consensus_852816_851443) | -
(1R,6S)-1,6-dihydroxycyclohexa-2,4-diene-1-carboxylate:NAD+ oxidoreductase (decarboxylating) | NAD + cis-1,2-dihydroxybenzoate => CO2 + NADH + Catechol | cytosol | 1.3.1.25, 1.3.1.55 | gnl_DSMZ_unitig_0_quiver_consensus_4480206_4479463 | -
rxn03898 | H+ + O2 + NADPH + Benzoate => NADP + cis-1,2-dihydroxybenzoate | cytosol | 1.14.12.10 | gnl_DSMZ_unitig_0_quiver_consensus_4481879_4481397 and (gnl_DSMZ_unitig_0_quiver_consensus_4483222_4481903 or gnl_DSMZ_unitig_0_quiver_consensus_852816_851443) | -
benzoate,NADH:oxygen oxidoreductase (1,2-hydroxylating) | H+ + O2 + NADH + Benzoate => NAD + 1,2-Dihydroxycyclohexa-3,5-diene-1-carboxylate | cytosol | 1.14.12.10 | gnl_DSMZ_unitig_0_quiver_consensus_4481879_4481397 and (gnl_DSMZ_unitig_0_quiver_consensus_4483222_4481903 or gnl_DSMZ_unitig_0_quiver_consensus_852816_851443) | -
1,6-dihydroxycyclohexa-2,4-diene-1-carboxylate:NAD+ oxidoreductase | NAD + 1,2-Dihydroxycyclohexa-3,5-diene-1-carboxylate => CO2 + NADH + Catechol | cytosol | 1.3.1.25, 1.3.1.55 | gnl_DSMZ_unitig_0_quiver_consensus_4480206_4479463 | -
2-fluorobenzoate,NADH:oxygen oxidoreductase (1,2-hydroxylating) | H+ + O2 + NADH + 2-Fluorobenzoate => NAD + 2-Fluorocyclohexadiene-cis,cis-1,2-diol-1-carboxylate | cytosol | 1.14.12.10 | gnl_DSMZ_unitig_0_quiver_consensus_4481879_4481397 and (gnl_DSMZ_unitig_0_quiver_consensus_4483222_4481903 or gnl_DSMZ_unitig_0_quiver_consensus_852816_851443) | -
2-fluorobenzoate,NADH:oxygen oxidoreductase (1,2-hydroxylating) | H+ + O2 + NADH + 2-Fluorobenzoate => NAD + 6-Fluorocyclohexadiene-cis,cis-1,2-diol-1-carboxylate | cytosol | 1.14.12.10 | gnl_DSMZ_unitig_0_quiver_consensus_4481879_4481397 and (gnl_DSMZ_unitig_0_quiver_consensus_4483222_4481903 or gnl_DSMZ_unitig_0_quiver_consensus_852816_851443) | -
3-fluorobenzoate,NADH:oxygen oxidoreductase (1,2-hydroxylating) | H+ + O2 + NADH + 3-Fluorobenzoate => NAD + 3-Fluorocyclohexadiene-cis,cis-1,2-diol-1-carboxylate | cytosol | 1.14.12.10 | gnl_DSMZ_unitig_0_quiver_consensus_4481879_4481397 and (gnl_DSMZ_unitig_0_quiver_consensus_4483222_4481903 or gnl_DSMZ_unitig_0_quiver_consensus_852816_851443) | -
3-fluorocyclohexadiene-cis,cis-1,2-diol-1-carboxylate:NAD+oxidoreductase (decarboxylating) | NAD + 3-Fluorocyclohexadiene-cis,cis-1,2-diol-1-carboxylate <=> CO2 + NADH + 3-Fluorocatechol | cytosol | 1.3.1.25, 1.3.1.55 | gnl_DSMZ_unitig_0_quiver_consensus_4480206_4479463 | -
3-fluorobenzoate,NADH:oxygen oxidoreductase (1,2-hydroxylating) | H+ + O2 + NADH + 3-Fluorobenzoate => NAD + 5-Fluorocyclohexadiene-cis,cis-1,2-diol-1-carboxylate | cytosol | 1.14.12.10 | gnl_DSMZ_unitig_0_quiver_consensus_4481879_4481397 and (gnl_DSMZ_unitig_0_quiver_consensus_4483222_4481903 or gnl_DSMZ_unitig_0_quiver_consensus_852816_851443) | -
5-Fluorocyclohexadiene-cis,cis-1,2-diol-1-carboxylate:NAD+oxidoreductase (decarboxylating) | NAD + 5-Fluorocyclohexadiene-cis,cis-1,2-diol-1-carboxylate <=> CO2 + NADH + 4-Fluorocatechol | cytosol | 1.3.1.25, 1.3.1.55 | gnl_DSMZ_unitig_0_quiver_consensus_4480206_4479463 | -
4-fluorocyclohexadiene-cis,cis-1,2-diol-1-carboxylate:NAD+oxidoreductase (decarboxylating) | NAD + 4-Fluorocyclohexadiene-cis,cis-1,2-diol-1-carboxylate <=> CO2 + NADH + 4-Fluorocatechol | cytosol | 1.3.1.25, 1.3.1.55 | gnl_DSMZ_unitig_0_quiver_consensus_4480206_4479463 | -
4-fluorobenzoate,NADH:oxygen oxidoreductase (1,2-hydroxylating) | H+ + O2 + NADH + 4-Fluorobenzoate => NAD + 4-Fluorocyclohexadiene-cis,cis-1,2-diol-1-carboxylate | cytosol | 1.14.12.10 | gnl_DSMZ_unitig_0_quiver_consensus_4481879_4481397 and (gnl_DSMZ_unitig_0_quiver_consensus_4483222_4481903 or gnl_DSMZ_unitig_0_quiver_consensus_852816_851443) | -

Genes: gnl_DSMZ_unitig_0_quiver_consensus_4480206_4479463, gnl_DSMZ_unitig_0_quiver_consensus_4481879_4481397, gnl_DSMZ_unitig_0_quiver_consensus_4483222_4481903, gnl_DSMZ_unitig_0_quiver_consensus_852816_851443